Glyoxylate and dicarboxylate metabolism in Escherichia coli DEC2D
Subsystem of AGORA2 Escherichia coli DEC2D, a genome-scale metabolic model of Escherichia coli DEC2D, version 2.01. It holds 20 reactions and 41 genes.

reaction | equation | compartment | EC | gene rule | PMID
2H3OGL: 2-Hydroxy-3-oxoadipate glyoxylate-lyase (carboxylating) | 2-Hydroxy-3-oxoadipate + CO2 ⇌ 2-Oxoglutarate + glyoxylate + H+ | cytosol | - | BE94_RS10475 | -
GLXCL: glyoxalate carboligase | 2 glyoxylate + H+ → 2-Hydroxy-3-oxopropanoate + CO2 | cytosol | 4.1.1.47 | BE94_RS19875 or WP_001339222.1 | -
HPYRI: hydroxypyruvate isomerase | 3-hydroxypyruvate ⇌ 2-Hydroxy-3-oxopropanoate | cytosol | 5.3.1.22 | BE94_RS19870 or BE94_RS08345 or WP_000943565.1 | -
TRSAR: tartronate semialdehyde reductase irreversible | 2-Hydroxy-3-oxopropanoate + H+ + NADH → D-glycerate + NAD+ | cytosol | - | (WP_000765837.1 or BE94_RS19865 or BE94_RS06165 or WP_001339978.1) or (WP_000765837.1 or BE94_RS19865 or BE94_RS06165 or WP_001339978.1) | -
GLYCK2: Glycerate Kinase | ATP + D-glycerate → D-Glycerate 2-phosphate + ADP + H+ | cytosol | 2.7.1.165, 2.7.1.31 | WP_001339630.1 or BE94_RS09805 or BE94_RS14565 | -
TRSARry: tartronate semialdehyde reductase, NADP | 2-Hydroxy-3-oxopropanoate + H+ + NADPH ⇌ D-glycerate + NADP+ | cytosol | 1.1.1.60 | (BE94_RS19865 or WP_000765837.1 or WP_001339978.1 or BE94_RS06165) or (BE94_RS19865 or WP_000765837.1 or BE94_RS06165 or WP_001339978.1) | -
GLXO1: Glyoxylate Oxidase | glyoxylate + H2O + NAD+ → 2 H+ + NADH + oxalate(2-) | cytosol | - | WP_001339902.1 or WP_000115968.1 or WP_000153502.1 or WP_001065564.1 or WP_001075697.1 | -
GLXS: Glyoxylate synthase, reversible | CoA + H+ + L-malate ⇌ Acetyl-CoA + glyoxylate + H2O | cytosol | 2.3.3.9 | 868141.3.2291_44.peg or 868141.3.3627_45.peg | -
FDH: Formate Dehydrogenase | Formate + NAD+ → CO2 + NADH | cytosol | 1.2.1.2 | BE94_RS15245 or (BE94_RS15260 or BE94_RS15255) or BE94_RS15250 or BE94_RS15155 or (BE94_RS02210 or BE94_RS02215) or BE94_RS02225 or BE94_RS02220 or BE94_RS02205 | -
GCALDDr: Glycolaldehyde dehydrogenase | glycolaldehyde + H2O + NAD+ ⇌ glycolate + 2 H+ + NADH | cytosol | 1.2.1.21 | BE94_RS15500 | -
GLYCTO1: Glycolate oxidase | glycolate + O2 → glyoxylate + Hydrogen peroxide | cytosol | 1.1.3.15 | unknown gene and BE94_RS06925 | -
GLYCTO2: Glycolate oxidase | glycolate + Ubiquinone-8 → glyoxylate + Ubiquinol-8 | cytosol | 1.1.3.15 | BE94_RS06930 and BE94_RS06925 and BE94_RS06935 | -
GLYCTO3: Glycolate oxidase | glycolate + Menaquinone 8 → glyoxylate + Menaquinol 8 | cytosol | 1.1.3.15 | BE94_RS06935 and BE94_RS06925 and BE94_RS06930 | -
GLYCTO4: Glycolate oxidase | 2-Demethylmenaquinone 8 + glycolate → 2-Demethylmenaquinol 8 + glyoxylate | cytosol | 1.1.3.15 | BE94_RS06935 and BE94_RS06930 and BE94_RS06925 | -
LCARS: lacaldehyde reductase (S-propane-1,2-diol forming) | H+ + (S)-lactaldehyde + NADH ⇌ (S)-propane-1,2-diol + NAD+ | cytosol | 1.1.1.77 | (BE94_RS08035 or WP_000013592.1) or (BE94_RS08035 or WP_000013592.1) | -
PGLYCP: Phosphoglycolate Phosphatase | 2-phosphonatoglycolate(3-) + H2O → glycolate + phosphate | cytosol | 3.1.3.18 | WP_001031713.1 or BE94_RS05060 | -
TARCGLYLi: (R,R)-tartrate carboxy-lyase (D-glycerate-forming), irreversible | H+ + L-tartrate → CO2 + D-glycerate | cytosol | - | BE94_RS13755 and BE94_RS13755 | -
TARTD: L(+)-tartrate dehydratase | L-tartrate → H2O + Oxaloacetate | cytosol | 4.2.1.32 | BE94_RS06455 or BE94_RS06460 | -
TARTRDH: tartrate dehydrogenase | NAD+ + L-tartrate ⇌ H+ + NADH + Oxaloglycolate | cytosol | 1.1.1.93 | (BE94_RS13755 and BE94_RS13755) or BE94_RS13755 | -
TARTRDH2: meso-Tartaric acid:NAD+ oxidoreductase | NAD+ + meso-Tartrate ⇌ H+ + NADH + Oxaloglycolate | cytosol | 1.1.1.93 | (BE94_RS13755 and BE94_RS13755) or BE94_RS13755 | -

Genes: BE94_RS10475, BE94_RS15245, BE94_RS15260, BE94_RS15255, BE94_RS15250, BE94_RS15155, BE94_RS02210, BE94_RS02215, BE94_RS02225, BE94_RS02220, BE94_RS02205, BE94_RS15500, BE94_RS19875, WP_001339222.1, WP_001339902.1, WP_000115968.1, WP_000153502.1, WP_001065564.1, WP_001075697.1, 868141.3.2291_44.peg, 868141.3.3627_45.peg, WP_001339630.1, BE94_RS09805, BE94_RS14565, BE94_RS06925, BE94_RS06930, BE94_RS06935, BE94_RS19870, BE94_RS08345, WP_000943565.1, BE94_RS08035, WP_000013592.1, WP_001031713.1, BE94_RS05060, BE94_RS13755, BE94_RS06455, BE94_RS06460, WP_000765837.1, BE94_RS19865, BE94_RS06165, WP_001339978.1